867914.5 (emmamglass/PATHGENN), a genome-scale metabolic model of Staphylococcus aureus LAC: subsystems with one or two reactions
The model file names no subsystems; reactions are grouped by the subsystem or pathway that their identifiers have in BiGG, VMH, KEGG or MetaCyc, so a group may be only a fragment of its pathway.
The model names genes by KEGG entries, such as cai:Caci_1098. These are probably homologs, not this organism's own genes.

glycerol degradation V
1. Phosphoenolpyruvate:glycerone phosphotransferase (rxn00745_c), EC 2.7.1.121
   Phosphoenolpyruvate + Glycerone → Pyruvate + Glycerone-phosphate  (cytosol)
   Genes: cai:Caci_1098 or sah:SaurJH1_0688 or sac:SACOL0708 or sav:SAV0652 or cale:FDN13_06220

Carbon fixation in photosynthetic organisms
1. Transketolase, Putative (rxn31366_c), EC 2.2.1.1
   D-fructose-6-phosphate + Glyceraldehyde3-phosphate ⇌ D-Xylulose5-phosphate + D-Erythrose4-phosphate  (cytosol)
   Genes: apv:Apar_0129 or sau:SA1177
2. Sedoheptulose 1,7-Bisphosphate D-Glyceraldehyde-3-Phosphate-Lyase (rxn31868_c), EC 4.1.2.-, 4.1.2.13
   Glycerone-phosphate + D-Erythrose4-phosphate ⇌ Sedoheptulose 1,7-bisphosphate  (cytosol)
   Genes: sac:SACOL2622 or sau:SA1927

Ether lipid metabolism
1. R07385 (rxn33140_c), EC 3.1.4.4
   Plasmenylethanolamine + H2O ⇌ Aminoethanol + 2-Acyl-1-(1-alkenyl)-sn-glycero-3-phosphate + H+  (cytosol)
   Genes: tbd:Tbd_1474
2. Plasmenylethanolamine ethanolamine phosphohydrolase (rxn31520_c), EC 3.1.4.3
   H2O + Plasmenylethanolamine ⇌ 1-Alkenyl-2-acylglycerol + H+ + Phosphoethanolamine  (cytosol)
   Genes: sam:MW1940 or suf:SARLGA251_18220

enterobacterial common antigen biosynthesis
1. Udp-N-Acetyl-D-Glucosamine:Undecaprenyl-Phosphate N-Acetyl-D-Glucosamine Phosphotransferase (rxn08040_c), EC 2.7.8.33
   Undecaprenylphosphate + UDP-N-acetylglucosamine ⇌ UMP + Undecaprenyl diphospho N-acetyl-glucosamine  (cytosol)
   Genes: sam:MW0709 or dax:FDQ92_03745

Aminoacyl-tRNA biosynthesis
1. Glu-Trna(Gln):L-Glutamine Amido-Ligase(Adp-Forming) (rxn10534_c), EC 6.3.5.7
   L-Glutamine + Glu-tRNA(Gln) + H2O + ATP ⇌ Gln-tRNA(Gln) + ADP + Phosphate + L-Glutamate + H+  (cytosol)
   Genes: sau:SA1715 or sau:SA1717 or sac:SACOL1961
2. Asp-tRNA(Asn):L-glutamine amido-ligase (ADP-forming) (rxn11595_c), EC 6.3.5.6
   Asn-tRNA(Asn) + ADP + Phosphate + L-Glutamate + 2 H+ ⇌ Asp-tRNA(Asn) + H2O + ATP + L-Glutamine  (cytosol)
   Genes: sau:SA1715 or sau:SA1717 or sac:SACOL1961

Naphthalene degradation
1. Alcohol:Nad+ Oxidoreductase (rxn31891_c), EC 1.1.1.1
   (2-Naphthyl)methanol + NAD ⇌ 2-Naphthaldehyde + NADH + H+  (cytosol)
   Genes: ser:SERP2469 or sah:SaurJH1_0643 or reh:H16_B1699 or sac:SACOL0135 or ene:ENT_01630
2. 1-Hydroxymethylnaphthalene:Nad+ Oxidoreductase (rxn04726_c), EC 1.1.1.1
   1-Naphthalenemethanol + NAD ⇌ 1-Naphthaldehyde + NADH + H+  (cytosol)
   Genes: ser:SERP2469 or sah:SaurJH1_0643 or reh:H16_B1699 or sac:SACOL0135 or ene:ENT_01630

Retinol metabolism
1. Retinol Dehydrogenase (rxn32074_c), EC 1.1.1.1, 1.1.1.105
   Retinol + NAD ⇌ Retinal + NADH + H+  (cytosol)
   Genes: ser:SERP2469 or sah:SaurJH1_0643 or reh:H16_B1699 or ene:ENT_01630

fatty acid beta-oxidation II (peroxisome)
1. Acyl-Coa Oxidase (rxn35693_c), EC 1.3.3.6
   Hexanoyl-CoA + O2 → H2O2 + (2E)-Hexenoyl-CoA  (cytosol)
   Genes: csh:Closa_3930

Sphingolipid metabolism
1. Sulfatide sulfohydrolase (rxn06798_c), EC 3.1.6.1, 3.1.6.8
   Sulfatide + H2O ⇌ Cerebroside + Sulfate + H+  (cytosol)
   Genes: vir:X953_15095
2. Acylneuraminyl hydrolase (rxn15443_c), EC 3.2.1.18
   Cerebroside + 5-acetamido-3,5-dideoxy-D-glycero-beta-D-galacto-non-2-ulopyranosonate ⇌ GM4 + H2O  (cytosol)
   Genes: smb:smi_0601

Steroid hormone biosynthesis
1. Estrone 3-sulfate sulfohydrolase (rxn02798_c), EC 3.1.6.1, 3.1.6.2
   Estrone 3-sulfate + H2O → Estrone + Sulfate + H+  (cytosol)
   Genes: vir:X953_15095

Phosphonate and phosphinate metabolism
1. acetyl-CoA:demethylphosphinothricin N-acetyltransferase (rxn14043_c), EC 2.3.1.-, 2.3.1.183
   Demethylphosphinothricin + Acetyl-CoA ⇌ N-Adpt + CoA + H+  (cytosol)
   Genes: strc:AA958_19955

superpathway of cytosolic glycolysis (plants), pyruvate dehydrogenase and TCA cycle
1. 2-Oxoglutarate dehydrogenase complex (rxn17745_c), EC 1.2.1.M9, 1.2.4.2, 1.8.1.4
   NAD + CoA + 2-Oxoglutarate ⇌ NADH + CO2 + Succinyl-CoA  (cytosol)
   Genes: sas:SAS1356 or sam:MW1471 or sax:USA300HOU_1039 or sam:MW1302

Arachidonic acid metabolism
1. Glutathione: 15-HPETE oxidoreductase (rxn04841_c), EC 1.11.1.9
   15(S)-HPETE + 2 GSH → Oxidized glutathione + 15(S)-HETE + H2O  (cytosol)
   Genes: sau:SA1146 or sau:SA2414
2. Glutathione: 5-HPETE oxidoreductase (rxn04840_c), EC 1.11.1.9
   5(S)-HPETE + 2 GSH → 5-HETE + H2O + Oxidized glutathione  (cytosol)
   Genes: sau:SA1146 or sau:SA2414

molybdenum cofactor biosynthesis
1. ATP:molybdopterin adenylyltransferase (rxn16574_c), EC 2.7.7.75
   Molybdopterin + ATP ⇌ 5'-O-{[({[(5aR,8R,9aR)-2-amino-4-oxo-6-sulfanyl-7-sulfido-3,5,5a,8,9a,10-hexahydro-4H-pyrano[3,2-g]pteridin-8-yl]methoxy}phosphinato)oxy]phosphinato}adenosine + PPi  (cytosol)
   Genes: sax:USA300HOU_2257
2. Adenylyl-Molybdopterin:Molybdate Molybdate Transferase (Amp-Forming) (rxn16583_c), EC 2.10.1.1
   Molybdate + 5'-O-{[({[(5aR,8R,9aR)-2-amino-4-oxo-6-sulfanyl-7-sulfido-3,5,5a,8,9a,10-hexahydro-4H-pyrano[3,2-g]pteridin-8-yl]methoxy}phosphinato)oxy]phosphinato}adenosine + H+ ⇌ Mo-molybdopterin + H2O + AMP  (cytosol)
   Genes: sac:SACOL2266 or aai:AARI_04680 or iva:Isova_2221

Lipoic acid metabolism
1. ATP:lipoate adenylyltransferase (rxn15699_c), EC 2.7.7.63
   (R)-Lipoic acid + ATP → PPi + Lipoyl-AMP  (cytosol)
   Genes: chy:CHY_0495 or elm:ELI_1701 or sam:MW0908 or sax:USA300HOU_0348
2. rxn07585 (rxn07585_c), EC 2.7.7.63
   Lipoyl-AMP + Apoprotein ⇌ Protein N6-(lipoyl)lysine + AMP + 2 H+  (cytosol)
   Genes: chy:CHY_0495 or elm:ELI_1701 or sam:MW0908 or sax:USA300HOU_0348

pyruvate fermentation to acetate and lactate I
1. Pyruvate Dehydrogenase (rxn30418_c), EC 1.2.1.-, 1.2.1.M10, 1.2.4.1
   NAD + CoA + Pyruvate ⇌ NADH + CO2 + Acetyl-CoA  (cytosol)
   Genes: sau:SA0944 or sam:MW1471 or sau:SA0943-1 or sam:MW0978 or sax:USA300HOU_1039

C5-Branched dibasic acid metabolism
1. Itaconate--CoA ligase (ADP-forming) (rxn30152_c), EC 6.2.1.5
   Itaconate + ATP + CoA ⇌ Itaconyl-CoA + ADP + Phosphate  (cytosol)
   Genes: sau:SA1089 or sau:SA1088

Phenylpropanoid biosynthesis
1. Beta-D-Glucosyl-2-Coumarinate Glucohydrolase (rxn33569_c), EC 3.2.1.21
   beta-D-Glucosyl-2-coumarinate + H2O ⇌ 2-Coumarinate + beta-D-Glucose  (cytosol)
   Genes: mfol:DXT68_14260
2. S-Adenosyl-L-Methionine:Caffeoyl-Coa 3-O-Methyltransferase (rxn33703_c), EC 2.1.1.104
   5-Hydroxyferuloyl-CoA + S-Adenosyl-L-methionine ⇌ Sinapoyl-CoA + S-Adenosyl-homocysteine + H+  (cytosol)
   Genes: bce:BC4378

Biosynthesis of unsaturated fatty acids
1. rxn07573 (rxn07573_c), EC 1.1.1.-
   3-Oxostearoyl-CoA + NADPH + H+ ⇌ 3-Hydroxystearoyl-CoA + NADP  (cytosol)
   Genes: dte:Dester_1016 or sac:SACOL1245 or orh:Ornrh_2321 or sac:SACOL1299

Biosynthesis of ansamycins
1. 1-deoxy-1-imino-D-erythrose 4-phosphate synthase (rxn38499_c), EC 2.2.1.1
   Aminofructose 6-phosphate + ribose-5-phosphate ⇌ Iminoerythrose 4-phosphate + Sedoheptulose7-phosphate  (cytosol)
   Genes: apv:Apar_0129 or sau:SA1177

beta-alanine biosynthesis II
1. Propionate--Coa Ligase (rxn28089_c), EC 6.2.1.1, 6.2.1.17
   ATP + CoA + Propionate → PPi + AMP + H+ + Propionyl-CoA  (cytosol)
   Genes: lok:Loa_02491 or sae:NWMN_2506 or sax:USA300HOU_1722

Steroid degradation
1. Androsta-1,4-Diene-3,17-Dione,Nadh:Oxygen Oxidoreductase (9Alpha-Hydroxylating) (rxn16701_c), EC 1.14.13.142
   1,4-Androstadiene-3,17-dione + NADH + O2 + H+ → 9alpha-Hydroxyandrosta-1,4-diene-3,17-dione + H2O + NAD  (cytosol)
   Genes: pve:UC34_06905

Butirosin and neomycin biosynthesis
1. FMN reductase (rxn13939_c), EC 1.5.1.-, 1.5.1.29, 1.5.1.38
   NADPH + FMN + H+ ⇌ NADP + FMNH2  (cytosol)
   Genes: sac:SACOL0453 or ava:Ava_2443 or vne:CFK40_00455 or sam:MW0316

Caprolactam degradation
1. epsilon-Caprolactone lactonohydrolase (rxn02663_c), EC 3.1.1.-, 3.1.1.17
   2-Oxepanone + H2O → 6-Hydroxyhexanoate + H+  (cytosol)
   Genes: lmoi:VV02_16325 or brev:E7T10_04630 or seq:SZO_15360 or lyg:C1N55_02070 or lmoi:VV02_08280
2. N-cyclohexylformamide hydro-lyase (rxn04023_c), EC 4.2.1.103
   N-Cyclohexylformamide + H+ ⇌ Cyclohexyl isocyanide + H2O  (cytosol)
   Genes: bdf:WI26_18185

N-Glycan biosynthesis
1. Dolichyl-phosphate beta-glucosyltransferase (rxn31867_c), EC 2.4.1.117
   Dolichyl phosphate + UDP-glucose + H+ ⇌ Dolichyl beta-D-glucosyl phosphate + UDP  (cytosol)
   Genes: asoc:CB4_04185

Penicillin and cephalosporin biosynthesis
1. N-(5-Amino-5-Carboxypentanoyl)-L-Cysteinyl-D-Valine Synthase (rxn19004_c), EC 6.3.2.26
   H2O + 3 ATP + L-Cysteine + L-Valine + L-2-Aminoadipate → ACV + 3 PPi + 3 AMP + 6 H+  (cytosol)
   Genes: amyy:YIM_39185

Lipopolysaccharide biosynthesis
1. CTP:3-deoxy-D-manno-octulosonate cytidylyltransferase (rxn02405_c), EC 2.7.7.38
   KDO + CTP → CMP-KDO + PPi + H+  (cytosol)
   Genes: lyj:FKV23_08795
2. Udp-2,3-Bis(3-Hydroxytetradecanoyl)Glucosamine:2,3-Bis-(3-Hydroxytetradecanoyl)-Alpha-D-Glucosaminyl-1-Phosphate 2,3-Bis(3-Hydroxytetradecanoyl)-Glucosaminyltransferase (rxn03159_c), EC 2.4.1.182
   UDP-2,3-bis(3-hydroxytetradecanoyl)glucosamine + Lipid X ⇌ Lipid A disaccharide + UDP  (cytosol)
   Genes: bacc:BRDCF_p905

Steroid biosynthesis
1. Farnesyl-diphosphate:farnesyl-diphosphate farnesyltransferase (rxn37933_c), EC 2.5.1.-, 2.5.1.103, 2.5.1.21
   2 Farnesyldiphosphate → PPi + H+ + Presqualene diphosphate  (cytosol)
   Genes: sam:MW2483

Geraniol degradation
1. 3-methylcrotonyl-CoA:acetyl-CoA C-acyltransferase (rxn07884_c), EC 2.3.1.-, 2.3.1.16
   5-Methyl-3-oxo-4-hexenoyl-CoA + CoA ⇌ Dimethylacryloyl-CoA + Acetyl-CoA  (cytosol)
   Genes: sac:SACOL0211
2. 7-methyl-3-oxo-6-octenoyl-CoA:acetyl-CoA C-acyltransferase (rxn07880_c), EC 2.3.1.-, 2.3.1.16
   7-Methyl-3-oxo-6-octenoyl-CoA + CoA ⇌ 5-Methylhex-4-enoyl-CoA + Acetyl-CoA  (cytosol)
   Genes: sac:SACOL0211

Ethylbenzene degradation
1. R05506 (rxn33363_c), EC 2.3.1.-, 2.3.1.16
   Benzoyl acetyl-CoA + CoA ⇌ Benzoyl-CoA + Acetyl-CoA  (cytosol)
   Genes: sac:SACOL0211

ribose phosphorylation
1. D-Ribose Pyranase (rxn11775_c), EC 5.-.-.-, 5.4.99.-, 5.4.99.62
   Ribose ⇌ beta-D-Ribofuranose  (cytosol)
   Genes: sax:USA300HOU_0281

trehalose degradation I (low osmolarity)
1. R06113 (rxn15074_c), EC 3.2.1.122, 3.2.1.93
   H2O + Trehalose 6-phosphate ⇌ beta-D-Glucose + beta-D-Glucose 6-phosphate  (cytosol)
   Genes: sax:USA300HOU_0475

superpathway of seleno-compound metabolism
1. O3-Acetyl-L-serine acetate-lyase (adding hydrogen sulfide) (rxn35480_c), EC 2.5.1.47
   O-Acetyl-L-serine + Selenide ⇌ Selenocysteine + Acetate  (cytosol)
   Genes: sau:SA0471 or sesp:BN6_39490 or carc:NY10_1407

Lysine degradation
1. D-Lysine:2-oxocarboxylate aminotransferase (rxn11968_c), EC 2.6.1.21
   D-Lysine + 2-Oxo acid ⇌ 2-Oxo-6-aminocaproate + D-Amino acid  (cytosol)
   Genes: sac:SACOL1800

citrate lyase activation
1. Atp:3'-Dephospho-Coa 5-Triphosphoribosyltransferase (rxn09320_c), EC 2.4.2.52, 2.7.8.25
   ATP + Dephospho-CoA ⇌ 2'-(5''-triphosphoribosyl)-3'-dephospho-CoA + Adenine  (cytosol)
   Genes: auh:AWM75_07060

Polyketide sugar unit biosynthesis
1. S-Adenosyl-L-Methionine:Dtdp-3-Amino-3,4,6-Trideoxy-Alpha-D-Glucopyranose 3-N,N-Dimethyltransferase (rxn03814_c), EC 2.1.1.234
   dTDP-3-amino-3,4,6-trideoxy-alpha-D-glucose + 2 S-Adenosyl-L-methionine → dTDP-alpha-D-desosamine + 2 S-Adenosyl-homocysteine + 2 H+  (cytosol)
   Genes: ag:AAG13912

unsaturated, even numbered fatty acid beta-oxidation
1. Atech2 (rxn32636_c), EC 4.2.1.119, 4.2.1.17, 4.2.1.55
   3-Hydroxybutanoyl-CoA ⇌ H2O + Crotonyl-CoA  (cytosol)
   Genes: dex:HWD60_13890

Carbon fixation pathways in prokaryotes
1. Propanoyl-Coa:Nadp+ 2-Oxidoreductase, Nucleus (rxn35427_c), EC 1.3.1.-, 1.3.1.84
   NADP + Propionyl-CoA ⇌ NADPH + H+ + Acrylyl-CoA  (cytosol)
   Genes: sam:MW2291

Synthesis and degradation of ketone bodies
1. Hydroxymethylglutaryl Coa Synthase, Mitochondrial (rxn30395_c), EC 2.3.3.10, 4.1.3.5
   H2O + Acetyl-CoA + Acetoacetyl-CoA → CoA + H+ + HMG-CoA  (cytosol)
   Genes: sau:SA2334 or sscu:CEP64_13570

base-degraded thiamine salvage
1. 4-amino-5-aminomethyl-2-methylpyrimidine aminohydrolase (rxn16839_c), EC 3.5.99.2
   NH3 + Toxopyrimidine → (4-amino-2-methylpyrimidin-5-yl)methanaminium + H2O + H+  (cytosol)
   Genes: sau:SA1897

4-hydroxyphenylacetate degradation
1. 4-Hydroxy-2-Oxo-Heptandioate Succinate Semialdehyde-Lyase (Pyruvate-Forming) (rxn01202_c), EC 4.1.2.-, 4.1.2.52
   4-Hydroxy-2-ketopimelate ⇌ Pyruvate + 4-Oxobutanoate  (cytosol)
   Genes: pol:Bpro_4781

nitrate reduction I (denitrification)
1. nitrate transport in via nitrite antiport (rxn10177_c)
   Nitrite [extracellular] + Nitrate [extracellular] ⇌ Nitrite [cytosol] + Nitrate [cytosol]

poly(ribitol phosphate) wall teichoic acid biosynthesis I (B. subtilis)
1. Udp-N-Acetyl-D-Mannosamine:N-Acetyl-Beta-D-Glucosaminyldiphosphoundecaprenol Beta-1,4-N-Acetylmannosaminyltransferase (rxn03852_c), EC 2.4.1.187
   Undecaprenyl diphospho N-acetyl-glucosamine + UDP-N-acetyl-D-mannosamine ⇌ N-Acetyl-beta-D-mannosaminyl-1,4-N-acetyl-D- glucosaminyldiphosphoundecaprenol + UDP  (cytosol)

L-lysine biosynthesis I
1. L-Aspartate-4-Semialdehyde Hydro-Lyase (Adding Pyruvate And Cyclizing) (rxn01644_c), EC 4.2.1.52
   Pyruvate + L-Aspartate4-semialdehyde → Dihydrodipicolinate + 2 H2O + H+  (cytosol)

rubber biosynthesis
1. Farnesyl Diphosphate:Isopentenyl Diphosphate Farnesyl Cistransferase (rxn03843_c), EC 2.5.1.-
   Isopentenyldiphosphate + Farnesyldiphosphate → trans,trans,cis-Geranylgeranyl diphosphate + PPi + H+  (cytosol)

iron reduction and absorption
1. RXN-9458.ce (rxn25583_c)
   2 Fe2+ [extracellular] ⇌ 2 Fe2+ [cytosol]

nitrogen fixation II (flavodoxin)
1. Reduced Flavodoxin:Dinitrogen Oxidoreductase (Atp-Hydrolysing) (rxn20288_c), EC 1.19.6.1
   6 Reduced-flavodoxins + H2O + ATP + 7 H+ + N2 ⇌ 6 Oxidized-flavodoxins + ADP + Phosphate + 2 NH3  (cytosol)

superpathway of fatty acid biosynthesis initiation (E. coli)
1. MALONYL-ACPDECARBOX-RXN (rxn27984_c), EC 2.3.1.-, 2.3.1.41, 4.1.1.-
   Malonyl-acyl-carrierprotein- ⇌ CO2 + Acetyl-ACP  (cytosol)

capsaicin biosynthesis
1. rxn41088_c
   9 NADPH + 8 H+ + Isobutyryl-CoA + 2 Malonyl-acyl-carrierprotein- ⇌ (E)-8-methyl-6-nonenoate + 5 H2O + 9 NADP + CoA + 2 ACP  (cytosol)
2. RXN-8926 (rxn25238_c)
   3 H2O + H+ + Isobutyryl-CoA + 2 Malonyl-acyl-carrierprotein- ⇌ 4 O2 + CoA + 2 ACP + (E)-8-methyl-6-nonenoate  (cytosol)

nitrite-dependent anaerobic methane oxidation
1. R09996 (rxn16842_c)
   2 NO ⇌ O2 + N2  (cytosol)